One subsystem of output_orthofinder_from_HS (PaulineGHG/aucomana), a genome-scale metabolic model of an organism or community that the file does not name: 5 reactions and 3 genes.

1. pyridoxal kinase
   ATP + pyridoxine => H+ + ADP + pyridoxine 5'-phosphate  (cytosol)
   Genes: (EC042_1805) or (EC042_2627)

2. pyridoxamine 5'-phosphate oxidase
   dioxygen + pyridoxine 5'-phosphate => hydrogen peroxide + pyridoxal 5'-phosphate  (cytosol)
   Genes: EC042_1807

3. pyridoxal kinase
   ATP + pyridoxamine => H+ + ADP + pyridoxamine 5'-phosphate  (cytosol)
   Genes: (EC042_1805) or (EC042_2627)

4. pyridoxamine 5'-phosphate oxidase
   dioxygen + H2O + pyridoxamine 5'-phosphate => ammonium + hydrogen peroxide + pyridoxal 5'-phosphate  (cytosol)
   Genes: EC042_1807

5. pyridoxal kinase
   pyridoxal + ATP => pyridoxal 5'-phosphate + H+ + ADP  (cytosol)
   Genes: (EC042_1805) or (EC042_2627)

Genes: EC042_1807, EC042_1805, EC042_2627

Subsystem: pyridoxal 5'-phosphate salvage I